One subsystem of 56425.4 (emmamglass/ProbioticsAndWomensHealth), a genome-scale metabolic model of Mycobacterium bohemicum: 8 reactions and 9 genes.
The model file names no subsystems; reactions are grouped by the subsystem or pathway that their identifiers have in BiGG, VMH, KEGG or MetaCyc, so a group may be only a fragment of its pathway.
Identifiers like mit:OCO_46600 are KEGG genes, often of other species, which seem to stand in for this genome's matching genes.

1. glycine oxidase, EC 1.4.3.19
   Glycine → Iminoglycine + 2 H+  (cytosol)
   Genes: mit:OCO_46600

2. Hydroxymethylpyrimidine Kinase (Phosphorylating), EC 2.7.1.49
   Toxopyrimidine + ATP ⇌ ADP + H+ + 4-Amino-5-phosphomethyl-2-methylpyrimidine  (cytosol)
   Genes: mkn:MKAN_17935

3. Hydroxymethylpyrimidine Phosphokinase, EC 2.7.4.7
   4-Amino-5-phosphomethyl-2-methylpyrimidine + ATP ⇌ ADP + 4-Amino-2-methyl-5-diphosphomethylpyrimidine  (cytosol)
   Genes: mkn:MKAN_17935

4. Tmp-Ppase, EC 2.5.1.3
   4-Methyl-5--2-phosphoethyl-thiazole + 4-Amino-2-methyl-5-diphosphomethylpyrimidine + H+ ⇌ Thiamine phosphate + PPi  (cytosol)
   Genes: mmal:CKJ54_22175

5. Rxnqt-4191.D, EC 3.1.3.-, 3.1.3.100, 3.1.3.2
   H2O + Thiamine phosphate → Thiamin + Phosphate + H+  (cytosol)
   Genes: mshg:MSG_01229 or llm:llmg_1854 or psuu:Psuf_007680

6. Thiamin Diphosphate Phosphohydrolase, EC 3.6.1.15
   H2O + TPP ⇌ Phosphate + H+ + Thiamine phosphate  (cytosol)
   Genes: mshg:MSG_01229 or psuu:Psuf_007680

7. ATP:thiamin-phosphate phosphotransferase, EC 2.7.4.16
   ATP + Thiamine phosphate → ADP + TPP  (cytosol)
   Genes: ati:AL072_09335 or mmal:CKJ54_17275

8. 1-Deoxy-D-Xylulose-5-Phosphate Synthase, EC 2.2.1.7
   Pyruvate + H+ + Glyceraldehyde3-phosphate → CO2 + 1-deoxy-D-xylulose5-phosphate  (cytosol)
   Genes: mfj:MFLOJ_14030

Subsystem: Thiamine metabolism